A KEGG organism pathway
Organism: Escherichia coli O157:H7 Sakai (EHEC) (Prokaryotes > Bacteria > Enterobacteria > Escherichia)
Derived from the reference map by orthology, which does not show that the pathway is active here.

Interactions and regulation (reference wiring, genes placed by orthology):
* crr activates cyaA.
* cyaA is linked to crp via 3',5'-Cyclic AMP.
* crp induces expression of flhD and flhC.
* crp indirectly inhibits luxS.
* luxS is linked to R-THMF (relation type not given).
* R-THMF is linked to lsrR (relation type not given).
* lsrR indirectly inhibits gfcE/wza.
* lsrR indirectly activates ECs_1396 [flu].
* dksA indirectly inhibits the complex of flhD + flhC.
* The complex of flhD + flhC induces expression of flgM, fliA and fliZ.
* fliA induces expression of yhjH.
* yhjH is linked to gmr via 3',5'-Cyclic diGMP.
* gmr inhibits ydaM and mlrA.
* ydaM activates mlrA.
* mlrA induces expression of csgD.
* csgD induces expression of csgB, csgA, csgC, yoaD and yaiC.
* yaiC is linked to bcsA via 3',5'-Cyclic diGMP.
* yoaD is linked to bcsA via 3',5'-Cyclic diGMP.
* flgM inhibits fliA.
* fliZ inhibits rpoS.
* rpoS induces expression of yedQ, gmr, ydaM, mlrA, csgD, yoaD and yaiC.
* rpoS indirectly inhibits the complex of flhD + flhC.
* yedQ is linked to gmr via 3',5'-Cyclic diGMP.
* Guanosine 3'-diphosphate 5'-triphosphate/Guanosine 3',5'-bis(diphosphate) indirectly inhibits the complex of flhD + flhC.
* Guanosine 3'-diphosphate 5'-triphosphate/Guanosine 3',5'-bis(diphosphate) activates rpoS.
* barA activates uvrY by phosphorylation.
* sdiA induces expression of uvrY.
* csrA represses expression of glgC, glgA, glgP, pgaA, pgaB, pgaC and pgaD.
* csrA induces expression of flhD and flhC.
* arcB activates arcA by phosphorylation.
* rcsC activates rcsD by phosphorylation.
* rcsD activates rcsB by phosphorylation.
* Glycine is linked to gcvA (relation type not given).
* gcvA inhibits gcvR.
* envZ activates ompR by phosphorylation.
* 3',5'-Cyclic AMP is linked to crp (relation type not given).
* ydaM indirectly activates csgD.

Genes:
* crr (ECs_3289): glucose-specific enzyme IIA component of PTS [K02777; EC 2.7.1.-]
* cyaA (ECs_4736): adenylate cyclase [K05851; EC 4.6.1.1]
* crp (ECs_4208): cAMP-activated global transcription factor [K10914]
* flhD (ECs_2602): flagellar class II regulon transcriptional activator [K02403]
* flhC (ECs_2601): flagellar class II regulon transcriptional activator [K02402]
* flgM (ECs_1449): anti-sigma factor for FliA [K02398]
* fliA (ECs_2661): RNA polymerase sigma 28 factor FilA [K02405]
* fliZ (ECs_2660): flagellar biosynthesis protein FliZ [K02425]
* dksA (ECs_0149): transcriptional regulator [K06204]
* rpoS (ECs_3595): RNA polymerase sigma S factor RpoS [K03087]
* yedQ (ECs_2694): membrane-anchored diguanylate cyclase [K21085; EC 2.7.7.65]
* yhjH (ECs_4405): cyclic-di-GMP phosphodiesterase [K21086; EC 3.1.4.52]
* ydaM (ECs_1925): diguanylate cyclase [K21088; EC 2.7.7.65]
* gmr (ECs_1858): modulator of Rnase II stability [K14051; EC 3.1.4.52]
* mlrA (ECs_3014): transcriptional activator of csgD and csgBA [K21089]
* csgD (ECs_1417): transcriptional regulator [K04333]
* csgB (ECs_1419): curlin nucleator protein [K04335]
* csgA (ECs_1420): curlin major subunit CsgA [K04334]
* csgC (ECs_1421): curli production protein [K04336]
* yaiC (ECs_0435): diguanylate cyclase [K18968; EC 2.7.7.65]
* yoaD (ECs_2524): membrane-anchored cyclic-di-GMP phosphodiesterase [K21090; EC 3.1.4.52]
* bcsA (ECs_4413): cellulose synthase catalytic subunit [K00694; EC 2.4.1.12]
* luxS (ECs_3549): S-ribosylhomocysteine lyase [K07173; EC 4.4.1.21]
* lsrR (ECs_2119): lsr operon transcriptional repressor [K11531]
* gfcE (ECs_1139): O-antigen capsule outer membrane auxiliary protein export channel [K01991]
* wza (ECs_2867): colanic acid export protein [K01991]
* ECs_1396: AidA-I family adhesin [K12687]
* sdiA (ECs_2654): quorum-sensing transcriptional activator [K07782]
* barA (ECs_3646): hybrid sensory histidine kinase BarA [K07678; EC 2.7.13.3]
* uvrY (ECs_2652): two-component regulatory system response regulator UvrY [K07689]
* csrA (ECs_3553): pleiotropic regulatory protein for carbon source metabolism [K03563]
* glgC (ECs_4275): glucose-1-phosphate adenylyltransferase [K00975; EC 2.7.7.27]
* glgA (ECs_4274): glycogen synthase [K00703; EC 2.4.1.21]
* glgP (ECs_4259): glycogen phosphorylase [K00688; EC 2.4.1.1]
* glgP (ECs_4273): glycogen phosphorylase [K00688; EC 2.4.1.1]
* pgaA (ECs_1270): poly-beta-1,6-N-acetyl-D-glucosamine export protein [K11935]
* pgaB (ECs_1269): poly-beta-1,6-N-acetyl-D-glucosamine N-deacetylase outer membrane export lipoprotein [K11931; EC 3.5.1.-]
* pgaC (ECs_1268): biofilm PGA synthesis N-glycosyltransferase PgaC [K11936; EC 2.4.1.-]
* pgaD (ECs_1267): poly-beta-1,6-N-acetyl-D-glucosamine biosynthesis [K11937]
* oxyR (ECs_4890): oxidative and nitrosative stress transcriptional regulator [K04761]
* arcB (ECs_4089): aerobic respiration control sensor histidine protein kinase [K07648; EC 2.7.13.3]
* arcA (ECs_5359): two-component regulatory system response regulator [K07773]
* rcsC (ECs_3107): hybrid sensory kinase in two-component regulatory system with RcsB and YojN [K07677; EC 2.7.13.3]
* rcsD (ECs_3105): phosphotransfer intermediate protein in two-component regulatory system with RcsBC [K07676; EC 2.7.13.3]
* rcsB (ECs_3106): two-component regulatory system response regulator RcsB [K07687]
* rcsA (ECs_2690): transcriptional regulator [K07781]
* gcvA (ECs_3668): glycine cleavage system transcriptional activator [K03566]
* gcvR (ECs_3341): transcriptional repressor [K03567]
* envZ (ECs_4246): two-component system sensor histidine kinase EnvZ [K07638; EC 2.7.13.3]
* ompR (ECs_4247): two-component regulatory system response regulator OmpR [K07659]

Name of this pathway: Biofilm formation - Escherichia coli - Escherichia coli O157:H7 Sakai (EHEC)
KEGG pathway ecs02026
Class: Cellular Processes > Cellular community - prokaryotes
